Organism: Saccharomyces cerevisiae S288C
Source: YMDB

Proteins
Probable 1-acyl-sn-glycerol-3-phosphate acyltransferase (SLC1, YDL052C, P33333); Glycerol-3-phosphate O-acyltransferase 1 (GPT1, YBL011W, P32784); Glycerol-3-phosphate O-acyltransferase 2 (GPT2, YKR067W, P36148); Lysophospholipid acyltransferase (ALE1, YOR175C, Q08548); CDP-diacylglycerol--glycerol-3-phosphate 3-phosphatidyltransferase (PGS1, YCL004W, P25578); Phosphatidate cytidylyltransferase (CDS1, YBR029C, P38221); Cardiolipin synthase (CRD1, YDL142C, Q07560); Lipase 5 (TGL5, YOR081C, Q12043); Lipase 4 (TGL4, YKR089C, P36165); Phosphatidylglycerophosphatase GEP4, mitochondrial (GEP4, YHR100C, P38812); Taz1p (N1NWI7); Cld1p (N1P9W4); Mitochondrial distribution and morphology protein 35 (MDM35, YKL053C-A, O60200); Mitochondrial distribution and morphology protein 10 (MDM10, YAL010C, P18409); Maintenance of mitochondrial morphology protein 1 (MMM1, YLL006W, P41800); Mitochondrial distribution and morphology protein 34 (MDM34, YGL219C, P53083); Phosphatidate cytidylyltransferase, mitochondrial (TAM41, YGR046W, P53230); Protein UPS1, mitochondrial (UPS1, YLR193C, Q05776); Lysophosphatidic acid:oleoyl-CoA acyltransferase 1 (LOA1, YPR139C, Q06508); Mitochondrial distribution and morphology protein 12 (MDM12, YOL009C, Q92328)

Metabolites
Coenzyme A; Glycerol 3-phosphate; Pyrophosphate; LPA(16:0/0:0); Cytidine triphosphate; Palmityl-CoA; Dihydroxyacetone phosphate; Cytidine monophosphate; NADPH; NADP; hexadec-2-enoyl-CoA; palmitoyl-CoA; hydron; water; phosphate; PA(16:0/16:1(9Z)); CL(15:0/15:0/15:1(9Z)/23:1(9Z)); 1-MLCL(0:0/15:0/15:0/15:1(9Z)); 2-MLCL(15:0/15:0/15:1(9Z)/0:0); CDP-DG(15:0/15:0); CDP-DG(15:1(9Z)/23:1(9Z)); PA(15:0/15:0); PGP(15:0/15:0); PG(15:0/15:0); Glycerone phosphate

Reactions of these enzymes among the pathway's metabolites
1. PA(15:0/15:0) + Hydrogen Ion + Cytidine triphosphate => Pyrophosphate + CDP-DG(15:0/15:0); enzyme: Phosphatidate cytidylyltransferase (CDS1), Phosphatidate cytidylyltransferase, mitochondrial (TAM41)
2. CDP-DG(15:0/15:0) + Glycerol 3-phosphate => PGP(15:0/15:0) + Hydrogen Ion + Cytidine monophosphate; enzyme: CDP-diacylglycerol--glycerol-3-phosphate 3-phosphatidyltransferase (PGS1)
3. PGP(15:0/15:0) + Water => Phosphate + PG(15:0/15:0); enzyme: Phosphatidylglycerophosphatase GEP4, mitochondrial (GEP4)
4. PG(15:0/15:0) + CDP-DG(15:1(9Z)/23:1(9Z)) => Cytidine monophosphate + Hydrogen Ion + CL(15:0/15:0/15:1(9Z)/23:1(9Z)); enzyme: Cardiolipin synthase (CRD1)
5. CL(15:0/15:0/15:1(9Z)/23:1(9Z)) => 1-MLCL(0:0/15:0/15:0/15:1(9Z)); enzyme: Cld1p (N1P9W4)
6. 2-MLCL(15:0/15:0/15:1(9Z)/0:0) => CL(15:0/15:0/15:1(9Z)/23:1(9Z)); enzyme: Taz1p (N1NWI7)

Pathway: Cardiolipin Biosynthesis CL(15:0/15:0/15:1(9Z)/23:1(9Z)) (PW011395)